Biosynthesis of amino acids - Nocardioides sp. L-11A
KEGG pathway nocd01230
Organism: Nocardioides sp. L-11A (Prokaryotes > Bacteria > Actinomycetota > Nocardioides)
The steps and any description are KEGG's general ones. This genome's genes are matched to them by orthology.
Class: Pathway map

Valine/isoleucine biosynthesis, pyruvate => valine / 2-oxobutanoate => isoleucine (module M00019, complete in this genome)
1) Pyruvate => (S)-2-Acetolactate. (S)-2-Acetolactate + CO2 <=> 2 Pyruvate (R00226, EC 2.2.1.6). Catalysed by acetolactate synthase I/II/III large subunit: QJ852_09060, QJ852_17845, QJ852_23035; acetolactate synthase I/III small subunit: ilvN (QJ852_09065).
2) (S)-2-Acetolactate <=> 3-Hydroxy-3-methyl-2-oxobutanoic acid (R05071, EC 1.1.1.86). Catalysed by ketol-acid reductoisomerase: ilvC (QJ852_09070).
3) 3-Hydroxy-3-methyl-2-oxobutanoic acid => (R)-2,3-Dihydroxy-3-methylbutanoate. (R)-2,3-Dihydroxy-3-methylbutanoate + NADP+ <=> 3-Hydroxy-3-methyl-2-oxobutanoic acid + NADPH + H+ (R04440, EC 1.1.1.86). Catalysed by ketol-acid reductoisomerase: ilvC.
Alternative to steps 2-3: (S)-2-Acetolactate => (R)-2,3-Dihydroxy-3-methylbutanoate. (R)-2,3-Dihydroxy-3-methylbutanoate + NADP+ <=> (S)-2-Acetolactate + NADPH + H+ (R04439, EC 1.1.1.86). Catalysed by ketol-acid reductoisomerase: ilvC.
4) (R)-2,3-Dihydroxy-3-methylbutanoate => 3-Methyl-2-oxobutanoic acid. (R)-2,3-Dihydroxy-3-methylbutanoate <=> 3-Methyl-2-oxobutanoic acid + H2O (R04441, EC 4.2.1.9). Catalysed by dihydroxy-acid dehydratase: ilvD (QJ852_09020).
5) 3-Methyl-2-oxobutanoic acid <=> L-Valine. L-Valine + 2-Oxoglutarate <=> 3-Methyl-2-oxobutanoic acid + L-Glutamate (R01214, EC 2.6.1.42). Catalysed by branched-chain amino acid aminotransferase: QJ852_09230, QJ852_12840.
6) New starting compound: 2-Oxobutanoate => (S)-2-Aceto-2-hydroxybutanoate. Pyruvate + 2-Oxobutanoate <=> (S)-2-Aceto-2-hydroxybutanoate + CO2 (R08648, EC 2.2.1.6). Catalysed by acetolactate synthase I/II/III large subunit: QJ852_09060, QJ852_17845, QJ852_23035; acetolactate synthase I/III small subunit: ilvN.
7) (S)-2-Aceto-2-hydroxybutanoate <=> (R)-3-Hydroxy-3-methyl-2-oxopentanoate (R05069, EC 1.1.1.86). Catalysed by ketol-acid reductoisomerase: ilvC.
8) (R)-3-Hydroxy-3-methyl-2-oxopentanoate => (R)-2,3-Dihydroxy-3-methylpentanoate. (R)-2,3-Dihydroxy-3-methylpentanoate + NADP+ <=> (R)-3-Hydroxy-3-methyl-2-oxopentanoate + NADPH + H+ (R05068, EC 1.1.1.86). Catalysed by ketol-acid reductoisomerase: ilvC.
9) (R)-2,3-Dihydroxy-3-methylpentanoate => (S)-3-Methyl-2-oxopentanoic acid. (R)-2,3-Dihydroxy-3-methylpentanoate <=> (S)-3-Methyl-2-oxopentanoic acid + H2O (R05070, EC 4.2.1.9). Catalysed by dihydroxy-acid dehydratase: ilvD.
10) (S)-3-Methyl-2-oxopentanoic acid <=> L-Isoleucine. L-Isoleucine + 2-Oxoglutarate <=> (S)-3-Methyl-2-oxopentanoic acid + L-Glutamate (R02199, EC 2.6.1.42). Catalysed by branched-chain amino acid aminotransferase: QJ852_09230, QJ852_12840.

Lysine biosynthesis, succinyl-DAP pathway, aspartate => lysine (module M00016, complete in this genome)
1) L-Aspartate => 4-Phospho-L-aspartate. ATP + L-Aspartate <=> ADP + 4-Phospho-L-aspartate (R00480, EC 2.7.2.4). Catalysed by aspartate kinase: QJ852_24365.
2) 4-Phospho-L-aspartate => L-Aspartate 4-semialdehyde. L-Aspartate 4-semialdehyde + Orthophosphate + NADP+ <=> 4-Phospho-L-aspartate + NADPH + H+ (R02291, EC 1.2.1.11). Catalysed by aspartate-semialdehyde dehydrogenase: QJ852_24360.
3) L-Aspartate 4-semialdehyde => (2S,4S)-4-Hydroxy-2,3,4,5-tetrahydrodipicolinate. L-Aspartate 4-semialdehyde + Pyruvate <=> (2S,4S)-4-Hydroxy-2,3,4,5-tetrahydrodipicolinate + H2O (R10147, EC 4.3.3.7). Catalysed by 4-hydroxy-tetrahydrodipicolinate synthase: dapA (QJ852_12480), QJ852_26445.
4) (2S,4S)-4-Hydroxy-2,3,4,5-tetrahydrodipicolinate => 2,3,4,5-Tetrahydrodipicolinate. 2,3,4,5-Tetrahydrodipicolinate + NAD+ + H2O <=> (2S,4S)-4-Hydroxy-2,3,4,5-tetrahydrodipicolinate + NADH + H+ (R04198, EC 1.17.1.8). Catalysed by 4-hydroxy-tetrahydrodipicolinate reductase: dapB (QJ852_16545). Alternatively: 2,3,4,5-Tetrahydrodipicolinate + NADP+ + H2O <=> (2S,4S)-4-Hydroxy-2,3,4,5-tetrahydrodipicolinate + NADPH + H+ (R04199, EC 1.17.1.8). Catalysed by 4-hydroxy-tetrahydrodipicolinate reductase: dapB.
5) 2,3,4,5-Tetrahydrodipicolinate => N-Succinyl-2-L-amino-6-oxoheptanedioate. Succinyl-CoA + 2,3,4,5-Tetrahydrodipicolinate + H2O <=> CoA + N-Succinyl-2-L-amino-6-oxoheptanedioate (R04365, EC 2.3.1.117). Catalysed by 2,3,4,5-tetrahydropyridine-2,6-dicarboxylate N-succinyltransferase: dapD (QJ852_18725).
6) N-Succinyl-2-L-amino-6-oxoheptanedioate => N-Succinyl-LL-2,6-diaminoheptanedioate. N-Succinyl-LL-2,6-diaminoheptanedioate + 2-Oxoglutarate <=> N-Succinyl-2-L-amino-6-oxoheptanedioate + L-Glutamate (R04475, EC 2.6.1.17). Catalysed by acetylornithine/N-succinyldiaminopimelate aminotransferase: QJ852_14890; N-succinyldiaminopimelate aminotransferase: QJ852_03770.
7) N-Succinyl-LL-2,6-diaminoheptanedioate => LL-2,6-Diaminoheptanedioate. N-Succinyl-LL-2,6-diaminoheptanedioate + H2O <=> Succinate + LL-2,6-Diaminoheptanedioate (R02734, EC 3.5.1.18). Catalysed by succinyl-diaminopimelate desuccinylase: dapE (QJ852_18695).
8) LL-2,6-Diaminoheptanedioate <=> meso-2,6-Diaminoheptanedioate (R02735, EC 5.1.1.7). Catalysed by diaminopimelate epimerase: dapF (QJ852_05680).
9) meso-2,6-Diaminoheptanedioate => L-Lysine. meso-2,6-Diaminoheptanedioate <=> L-Lysine + CO2 (R00451, EC 4.1.1.20). Catalysed by diaminopimelate decarboxylase: lysA (QJ852_17215).

Methionine biosynthesis, aspartate => homoserine => methionine (module M00017, complete in this genome)
1) L-Aspartate => 4-Phospho-L-aspartate. Reaction R00480 (QJ852_24365), as in step 1 of module M00016.
2) 4-Phospho-L-aspartate => L-Aspartate 4-semialdehyde. Reaction R02291 (QJ852_24360), as in step 2 of module M00016.
3) L-Aspartate 4-semialdehyde => L-Homoserine. L-Homoserine + NAD+ <=> L-Aspartate 4-semialdehyde + NADH + H+ (R01773, EC 1.1.1.3). Catalysed by homoserine dehydrogenase: QJ852_17195. Alternatively: L-Homoserine + NADP+ <=> L-Aspartate 4-semialdehyde + NADPH + H+ (R01775, EC 1.1.1.3). Catalysed by homoserine dehydrogenase: QJ852_17195.
4) L-Homoserine => O-Succinyl-L-homoserine. Succinyl-CoA + L-Homoserine <=> CoA + O-Succinyl-L-homoserine (R01777, EC 2.3.1.46). Catalysed by homoserine O-acetyltransferase/O-succinyltransferase: QJ852_10195.
5) O-Succinyl-L-homoserine => L-Cystathionine. O-Succinyl-L-homoserine + L-Cysteine <=> L-Cystathionine + Succinate (R03260, EC 2.5.1.48). Catalysed by cystathionine gamma-synthase: QJ852_06780, QJ852_09465.
6) From the product of step 3: L-Homoserine => O-Phospho-L-homoserine. ATP + L-Homoserine <=> ADP + O-Phospho-L-homoserine (R01771, EC 2.7.1.39). Catalysed by homoserine kinase: thrB (QJ852_17185).
7) O-Phospho-L-homoserine => L-Cystathionine. Reaction R13363. No gene is listed for this step.
8) L-Cystathionine => L-Homocysteine. L-Cystathionine + H2O <=> L-Homocysteine + Ammonia + Pyruvate (R01286, EC 4.4.1.13). Catalysed by cysteine-S-conjugate beta-lyase: QJ852_22075.
9) L-Homocysteine => L-Methionine. 5-Methyltetrahydrofolate + L-Homocysteine <=> Tetrahydrofolate + L-Methionine (R00946, EC 2.1.1.13). Catalysed by 5-methyltetrahydrofolate--homocysteine methyltransferase: metH (QJ852_13910).

Histidine biosynthesis, PRPP => histidine (module M00026, complete in this genome)
1) 5-Phospho-alpha-D-ribose 1-diphosphate => 1-(5-Phospho-D-ribosyl)-ATP. 1-(5-Phospho-D-ribosyl)-ATP + Diphosphate <=> ATP + 5-Phospho-alpha-D-ribose 1-diphosphate (R01071, EC 2.4.2.17). Catalysed by ATP phosphoribosyltransferase: hisG (QJ852_14995).
2) 1-(5-Phospho-D-ribosyl)-ATP => Phosphoribosyl-AMP. 1-(5-Phospho-D-ribosyl)-ATP + H2O <=> Phosphoribosyl-AMP + Diphosphate (R04035, EC 3.6.1.31). Catalysed by phosphoribosyl-ATP pyrophosphohydrolase: QJ852_15000.
3) Phosphoribosyl-AMP => 5-(5-Phospho-D-ribosylaminoformimino)-1-(5-phosphoribosyl)-imidazole-4-carboxamide. Phosphoribosyl-AMP + H2O <=> 5-(5-Phospho-D-ribosylaminoformimino)-1-(5-phosphoribosyl)-imidazole-4-carboxamide (R04037, EC 3.5.4.19). Catalysed by phosphoribosyl-AMP cyclohydrolase: hisI (QJ852_15870).
4) 5-(5-Phospho-D-ribosylaminoformimino)-1-(5-phosphoribosyl)-imidazole-4-carboxamide <=> N-(5'-Phospho-D-1'-ribulosylformimino)-5-amino-1-(5''-phospho-D-ribosyl)-4-imidazolecarboxamide (R04640, EC 5.3.1.16). Catalysed by phosphoribosyl isomerase A: priA (QJ852_15915).
5) N-(5'-Phospho-D-1'-ribulosylformimino)-5-amino-1-(5''-phospho-D-ribosyl)-4-imidazolecarboxamide => D-erythro-1-(Imidazol-4-yl)glycerol 3-phosphate. N-(5'-Phospho-D-1'-ribulosylformimino)-5-amino-1-(5''-phospho-D-ribosyl)-4-imidazolecarboxamide + L-Glutamine <=> D-erythro-1-(Imidazol-4-yl)glycerol 3-phosphate + 1-(5'-Phosphoribosyl)-5-amino-4-imidazolecarboxamide + L-Glutamate (R04558, EC 4.3.2.10). Catalysed by imidazole glycerol-phosphate synthase subunit HisF: hisF (QJ852_15910); imidazole glycerol-phosphate synthase subunit HisH: hisH (QJ852_15920).
6) D-erythro-1-(Imidazol-4-yl)glycerol 3-phosphate => 3-(Imidazol-4-yl)-2-oxopropyl phosphate. D-erythro-1-(Imidazol-4-yl)glycerol 3-phosphate <=> 3-(Imidazol-4-yl)-2-oxopropyl phosphate + H2O (R03457, EC 4.2.1.19). Catalysed by imidazoleglycerol-phosphate dehydratase: hisB (QJ852_15925).
7) 3-(Imidazol-4-yl)-2-oxopropyl phosphate => L-Histidinol phosphate. L-Histidinol phosphate + 2-Oxoglutarate <=> 3-(Imidazol-4-yl)-2-oxopropyl phosphate + L-Glutamate (R03243, EC 2.6.1.9). Catalysed by histidinol-phosphate aminotransferase: cobC (QJ852_11555), QJ852_15930.
8) L-Histidinol phosphate => L-Histidinol. L-Histidinol phosphate + H2O <=> L-Histidinol + Orthophosphate (R03013, EC 3.1.3.15). Catalysed by histidinol-phosphatase: QJ852_17425.
9) L-Histidinol => L-Histidinal. L-Histidinol + NAD+ <=> L-Histidinal + NADH + H+ (R03012, EC 1.1.1.23). Catalysed by histidinol dehydrogenase: hisD (QJ852_15935).
10) L-Histidinal => L-Histidine. L-Histidinal + H2O + NAD+ <=> L-Histidine + NADH + H+ (R01163, EC 1.1.1.23). Catalysed by histidinol dehydrogenase: hisD.

Ornithine biosynthesis, glutamate => ornithine (module M00028, complete in this genome)
1) L-Glutamate => N-Acetyl-L-glutamate. Acetyl-CoA + L-Glutamate <=> CoA + N-Acetyl-L-glutamate (R00259, EC 2.3.1.1). Catalysed by glutamate N-acetyltransferase / amino-acid N-acetyltransferase: argJ (QJ852_14900); N-acetylglutamate synthase: QJ852_18755.
2) N-Acetyl-L-glutamate => N-Acetyl-L-glutamate 5-phosphate. ATP + N-Acetyl-L-glutamate <=> ADP + N-Acetyl-L-glutamate 5-phosphate (R02649, EC 2.7.2.8). Catalysed by acetylglutamate kinase: argB (QJ852_14895).
3) N-Acetyl-L-glutamate 5-phosphate => N-Acetyl-L-glutamate 5-semialdehyde. N-Acetyl-L-glutamate 5-semialdehyde + Orthophosphate + NADP+ <=> N-Acetyl-L-glutamate 5-phosphate + NADPH + H+ (R03443, EC 1.2.1.38). Catalysed by N-acetyl-gamma-glutamyl-phosphate reductase: argC (QJ852_14910).
4) N-Acetyl-L-glutamate 5-semialdehyde => N-Acetylornithine. N-Acetylornithine + 2-Oxoglutarate <=> N-Acetyl-L-glutamate 5-semialdehyde + L-Glutamate (R02283, EC 2.6.1.11). Catalysed by acetylornithine/N-succinyldiaminopimelate aminotransferase: QJ852_14890.
5) N-Acetylornithine => L-Ornithine. N-Acetylornithine + H2O <=> Acetate + L-Ornithine (R00669, EC 3.5.1.16). Catalysed by acetylornithine deacetylase: QJ852_03150, QJ852_03510, QJ852_04625, QJ852_13410. Alternatively: N-Acetylornithine + L-Glutamate <=> L-Ornithine + N-Acetyl-L-glutamate (R02282, EC 2.3.1.35). Catalysed by glutamate N-acetyltransferase / amino-acid N-acetyltransferase: argJ.

Glycolysis, core module involving three-carbon compounds (module M00002, complete in this genome)
1) Glycerone phosphate <=> D-Glyceraldehyde 3-phosphate. D-Glyceraldehyde 3-phosphate <=> Glycerone phosphate (R01015, EC 5.3.1.1). Catalysed by triosephosphate isomerase (TIM): tpiA (QJ852_13365).
2) D-Glyceraldehyde 3-phosphate <=> 3-Phospho-D-glyceroyl phosphate. D-Glyceraldehyde 3-phosphate + Orthophosphate + NAD+ <=> 3-Phospho-D-glyceroyl phosphate + NADH + H+ (R01061, EC 1.2.1.12). Catalysed by glyceraldehyde 3-phosphate dehydrogenase (phosphorylating): gap (QJ852_13355), gap (QJ852_18165), QJ852_24565.
3) 3-Phospho-D-glyceroyl phosphate <=> 3-Phospho-D-glycerate. ATP + 3-Phospho-D-glycerate <=> ADP + 3-Phospho-D-glyceroyl phosphate (R01512, EC 2.7.2.3). Catalysed by phosphoglycerate kinase: QJ852_13360.
4) 3-Phospho-D-glycerate <=> 2-Phospho-D-glycerate. 2-Phospho-D-glycerate <=> 3-Phospho-D-glycerate (R01518, EC 5.4.2.11). Catalysed by 2,3-bisphosphoglycerate-dependent phosphoglycerate mutase: QJ852_21625.
5) 2-Phospho-D-glycerate <=> Phosphoenolpyruvate. 2-Phospho-D-glycerate <=> Phosphoenolpyruvate + H2O (R00658, EC 4.2.1.11). Catalysed by enolase 1/2/3: eno (QJ852_18975).
6) Phosphoenolpyruvate => Pyruvate. ATP + Pyruvate <=> ADP + Phosphoenolpyruvate (R00200, EC 2.7.1.40). Catalysed by pyruvate kinase: pyk (QJ852_15810).

Pentose phosphate pathway, non-oxidative phase, fructose-6P => ribose-5P (module M00007, complete in this genome)
1) D-Fructose 6-phosphate + D-Glyceraldehyde 3-phosphate <=> D-Erythrose 4-phosphate + D-Xylulose 5-phosphate (R01067, EC 2.2.1.1). Catalysed by transketolase: tkt (QJ852_13400).
2) D-Erythrose 4-phosphate + D-Fructose 6-phosphate <=> Sedoheptulose 7-phosphate + D-Glyceraldehyde 3-phosphate. Sedoheptulose 7-phosphate + D-Glyceraldehyde 3-phosphate <=> D-Erythrose 4-phosphate + D-Fructose 6-phosphate (R08575, EC 2.2.1.2). Catalysed by transaldolase: tal (QJ852_13395).
3) Sedoheptulose 7-phosphate + D-Glyceraldehyde 3-phosphate <=> D-Ribose 5-phosphate + D-Xylulose 5-phosphate (R01641, EC 2.2.1.1). Catalysed by transketolase: tkt.
4) D-Xylulose 5-phosphate <=> D-Ribulose 5-phosphate. D-Ribulose 5-phosphate <=> D-Xylulose 5-phosphate (R01529, EC 5.1.3.1). Catalysed by ribulose-phosphate 3-epimerase: rpe (QJ852_14520).
5) D-Ribulose 5-phosphate <=> D-Ribose 5-phosphate. D-Ribose 5-phosphate <=> D-Ribulose 5-phosphate (R01056, EC 5.3.1.6). Catalysed by ribose 5-phosphate isomerase B: QJ852_08005.

Serine biosynthesis, glycerate-3P => serine (module M00020, complete in this genome)
1) 3-Phospho-D-glycerate <=> 3-Phosphonooxypyruvate. 3-Phospho-D-glycerate + NAD+ <=> 3-Phosphonooxypyruvate + NADH + H+ (R01513, EC 1.1.1.95). Catalysed by D-3-phosphoglycerate dehydrogenase / 2-oxoglutarate reductase: serA (QJ852_09135), serA (QJ852_15645), QJ852_16765.
2) 3-Phosphonooxypyruvate <=> O-Phospho-L-serine. O-Phospho-L-serine + 2-Oxoglutarate <=> 3-Phosphonooxypyruvate + L-Glutamate (R04173, EC 2.6.1.52). Catalysed by phosphoserine aminotransferase: serC (QJ852_22700).
3) O-Phospho-L-serine => L-Serine. O-Phospho-L-serine + H2O <=> L-Serine + Orthophosphate (R00582, EC 3.1.3.3). Catalysed by phosphoserine phosphatase: serB (QJ852_13650).

Citrate cycle, first carbon oxidation, oxaloacetate => 2-oxoglutarate (module M00010, complete in this genome)
1) Oxaloacetate + Acetyl-CoA => Citrate. Citrate + CoA <=> Acetyl-CoA + H2O + Oxaloacetate (R00351, EC 2.3.3.1). Catalysed by citrate synthase: QJ852_20845, QJ852_22635.
2) Citrate => Isocitrate. Citrate <=> cis-Aconitate + H2O (R01325, EC 4.2.1.3). Catalysed by aconitate hydratase A / 2-methylisocitrate dehydratase: QJ852_15425. Then: Isocitrate <=> cis-Aconitate + H2O (R01900, EC 4.2.1.3). Catalysed by aconitate hydratase A / 2-methylisocitrate dehydratase: QJ852_15425. Alternatively: Citrate <=> Isocitrate (R01324, EC 4.2.1.3). Catalysed by aconitate hydratase A / 2-methylisocitrate dehydratase: QJ852_15425.
3) Isocitrate => 2-Oxoglutarate. Isocitrate + NADP+ <=> Oxalosuccinate + NADPH + H+ (R01899, EC 1.1.1.42). Catalysed by isocitrate dehydrogenase: QJ852_20345. Then: Oxalosuccinate <=> 2-Oxoglutarate + CO2 (R00268, EC 1.1.1.42). Catalysed by isocitrate dehydrogenase: QJ852_20345. Alternatively: Isocitrate + NADP+ <=> 2-Oxoglutarate + CO2 + NADPH + H+ (R00267, EC 1.1.1.42). Catalysed by isocitrate dehydrogenase: QJ852_20345.

Proline biosynthesis, glutamate => proline (module M00015, complete in this genome)
1) L-Glutamate => L-Glutamyl 5-phosphate. ATP + L-Glutamate <=> ADP + L-Glutamyl 5-phosphate (R00239, EC 2.7.2.11). Catalysed by glutamate 5-kinase: proB (QJ852_08850).
2) L-Glutamyl 5-phosphate => L-Glutamate 5-semialdehyde. L-Glutamate 5-semialdehyde + Orthophosphate + NADP+ <=> L-Glutamyl 5-phosphate + NADPH + H+ (R03313, EC 1.2.1.41). Catalysed by glutamate-5-semialdehyde dehydrogenase: QJ852_10405.
3) L-Glutamate 5-semialdehyde => (S)-1-Pyrroline-5-carboxylate. L-Glutamate 5-semialdehyde <=> (S)-1-Pyrroline-5-carboxylate + H2O (R03314). Non-enzymatic.
4) (S)-1-Pyrroline-5-carboxylate => L-Proline. L-Proline + NADP+ <=> (S)-1-Pyrroline-5-carboxylate + NADPH + H+ (R01251, EC 1.5.1.2). Catalysed by pyrroline-5-carboxylate reductase: proC (QJ852_01875), proC (QJ852_23920).

Arginine biosynthesis, ornithine => arginine (module M00844, complete in this genome)
1) Carbamoyl phosphate + L-Ornithine => L-Citrulline. Carbamoyl phosphate + L-Ornithine <=> Orthophosphate + L-Citrulline (R01398, EC 2.1.3.3). Catalysed by ornithine carbamoyltransferase: argF (QJ852_14885), argF (QJ852_18300).
2) L-Citrulline + L-Aspartate => N-(L-Arginino)succinate. ATP + L-Citrulline + L-Aspartate <=> AMP + Diphosphate + N-(L-Arginino)succinate (R01954, EC 6.3.4.5). Catalysed by argininosuccinate synthase: argG (QJ852_14875).
3) N-(L-Arginino)succinate => L-Arginine + Fumarate. N-(L-Arginino)succinate <=> Fumarate + L-Arginine (R01086, EC 4.3.2.1). Catalysed by argininosuccinate lyase: argH (QJ852_14865).

Shikimate pathway, phosphoenolpyruvate + erythrose-4P => chorismate (module M00022, partly present)
1) Phosphoenolpyruvate + D-Erythrose 4-phosphate => 2-Dehydro-3-deoxy-D-arabino-heptonate 7-phosphate. Phosphoenolpyruvate + D-Erythrose 4-phosphate + H2O <=> 2-Dehydro-3-deoxy-D-arabino-heptonate 7-phosphate + Orthophosphate (R01826, EC 2.5.1.54). Catalysed by 3-deoxy-7-phosphoheptulonate synthase: QJ852_16170.
2) 2-Dehydro-3-deoxy-D-arabino-heptonate 7-phosphate => 3-Dehydroquinate. 2-Dehydro-3-deoxy-D-arabino-heptonate 7-phosphate <=> 3-Dehydroquinate + Orthophosphate (R03083, EC 4.2.3.4). Catalysed by 3-dehydroquinate synthase: aroB (QJ852_13085).
3) 3-Dehydroquinate => 3-Dehydroshikimate. 3-Dehydroquinate <=> 3-Dehydroshikimate + H2O (R03084, EC 4.2.1.10). Catalysed by 3-dehydroquinate dehydratase II: QJ852_13090.
4) 3-Dehydroshikimate => Shikimate. Reaction R02413. No gene is listed for this step.
5) Shikimate => Shikimate 3-phosphate. ATP + Shikimate <=> ADP + Shikimate 3-phosphate (R02412, EC 2.7.1.71). Catalysed by shikimate kinase: QJ852_13080.
6) Shikimate 3-phosphate => 5-O-(1-Carboxyvinyl)-3-phosphoshikimate. Phosphoenolpyruvate + Shikimate 3-phosphate <=> Orthophosphate + 5-O-(1-Carboxyvinyl)-3-phosphoshikimate (R03460, EC 2.5.1.19). Catalysed by 3-phosphoshikimate 1-carboxyvinyltransferase: aroA (QJ852_17410).
7) 5-O-(1-Carboxyvinyl)-3-phosphoshikimate => Chorismate. 5-O-(1-Carboxyvinyl)-3-phosphoshikimate <=> Chorismate + Orthophosphate (R01714, EC 4.2.3.5). Catalysed by chorismate synthase: aroC (QJ852_13075).

Tryptophan biosynthesis, chorismate => tryptophan (module M00023, partly present)
1) Chorismate => Anthranilate. Chorismate + Ammonia <=> Anthranilate + Pyruvate + H2O (R00985, EC 4.1.3.27). Catalysed by anthranilate synthase component II: QJ852_01240. Alternatively: Chorismate + L-Glutamine <=> Anthranilate + Pyruvate + L-Glutamate (R00986, EC 4.1.3.27). Catalysed by anthranilate synthase component II: QJ852_01240.
2) Anthranilate => N-(5-Phospho-D-ribosyl)anthranilate. N-(5-Phospho-D-ribosyl)anthranilate + Diphosphate <=> Anthranilate + 5-Phospho-alpha-D-ribose 1-diphosphate (R01073, EC 2.4.2.18). Catalysed by anthranilate phosphoribosyltransferase: trpD (QJ852_16360).
3) N-(5-Phospho-D-ribosyl)anthranilate <=> 1-(2-Carboxyphenylamino)-1-deoxy-D-ribulose 5-phosphate (R03509, EC 5.3.1.24). Catalysed by phosphoribosyl isomerase A: priA.
4) 1-(2-Carboxyphenylamino)-1-deoxy-D-ribulose 5-phosphate => Indoleglycerol phosphate. 1-(2-Carboxyphenylamino)-1-deoxy-D-ribulose 5-phosphate <=> Indoleglycerol phosphate + CO2 + H2O (R03508, EC 4.1.1.48). Catalysed by indole-3-glycerol phosphate synthase: trpC (QJ852_15845).
5) Indoleglycerol phosphate => L-Tryptophan. L-Serine + Indoleglycerol phosphate <=> L-Tryptophan + D-Glyceraldehyde 3-phosphate + H2O (R02722, EC 4.2.1.20). Catalysed by tryptophan synthase alpha chain: trpA (QJ852_15835); tryptophan synthase beta chain: trpB (QJ852_15840); tryptophan synthase beta chain: QJ852_21325.

Phenylalanine biosynthesis, chorismate => phenylpyruvate => phenylalanine (module M00024, partly present)
1) Chorismate <=> Prephenate (R01715, EC 5.4.99.5). Catalysed by chorismate mutase: QJ852_21320.
2) Prephenate => Phenylpyruvate. Prephenate <=> Phenylpyruvate + H2O + CO2 (R01373, EC 4.2.1.51). Catalysed by prephenate dehydratase: QJ852_25150.
3) Phenylpyruvate => L-Phenylalanine. L-Phenylalanine + 2-Oxoglutarate <=> Phenylpyruvate + L-Glutamate (R00694, EC 2.6.1.1, 2.6.1.9). Catalysed by aspartate aminotransferase: QJ852_21760; histidinol-phosphate aminotransferase: cobC, QJ852_15930.

Tyrosine biosynthesis, chorismate => HPP => tyrosine (module M00025, partly present)
1) Chorismate => Prephenate. Reaction R01715 (QJ852_21320), as in step 1 of module M00024.
2) Prephenate => 3-(4-Hydroxyphenyl)pyruvate. Prephenate + NAD+ <=> 3-(4-Hydroxyphenyl)pyruvate + CO2 + NADH + H+ (R01728, EC 1.3.1.12). Catalysed by prephenate dehydrogenase: QJ852_14750.
3) 3-(4-Hydroxyphenyl)pyruvate => L-Tyrosine. L-Tyrosine + 2-Oxoglutarate <=> 3-(4-Hydroxyphenyl)pyruvate + L-Glutamate (R00734, EC 2.6.1.1, 2.6.1.9). Catalysed by aspartate aminotransferase: QJ852_21760; histidinol-phosphate aminotransferase: cobC, QJ852_15930.

Isoleucine biosynthesis, pyruvate => 2-oxobutanoate (module M00535, partly present)
1) Pyruvate => (R)-2-Methylmalate. Reaction R07399. No gene is listed for this step.
2) (R)-2-Methylmalate => 2-Methylmaleate. (R)-2-Methylmalate <=> 2-Methylmaleate + H2O (R03896, EC 4.2.1.35). Catalysed by 3-isopropylmalate/(R)-2-methylmalate dehydratase large subunit: leuC (QJ852_09430); 3-isopropylmalate/(R)-2-methylmalate dehydratase small subunit: leuD (QJ852_09435).
3) 2-Methylmaleate => D-erythro-3-Methylmalate. 2-Methylmaleate + H2O <=> D-erythro-3-Methylmalate (R03898, EC 4.2.1.35). Catalysed by 3-isopropylmalate/(R)-2-methylmalate dehydratase large subunit: leuC; 3-isopropylmalate/(R)-2-methylmalate dehydratase small subunit: leuD.
4) D-erythro-3-Methylmalate => 2-Oxobutanoate. 2-Oxobutanoate + CO2 + NADH + H+ <=> D-erythro-3-Methylmalate + NAD+ (R00994, EC 1.1.1.85). Catalysed by 3-isopropylmalate dehydrogenase: QJ852_00480, QJ852_09225.

Formaldehyde assimilation, ribulose monophosphate pathway (module M00345, partly present)
1) D-Ribulose 5-phosphate + Formaldehyde <=> D-arabino-Hex-3-ulose 6-phosphate. Reaction R05338. No gene is listed for this step.
2) D-arabino-Hex-3-ulose 6-phosphate <=> D-Fructose 6-phosphate. Reaction R05339. No gene is listed for this step.
3) D-Fructose 6-phosphate <=> D-Fructose 1,6-bisphosphate. ATP + D-Fructose 6-phosphate <=> ADP + D-Fructose 1,6-bisphosphate (R00756, EC 2.7.1.11). Catalysed by ATP-dependent phosphofructokinase / diphosphate-dependent phosphofructokinase: QJ852_16190.
4) D-Fructose 1,6-bisphosphate <=> D-Glyceraldehyde 3-phosphate. D-Fructose 1,6-bisphosphate <=> Glycerone phosphate + D-Glyceraldehyde 3-phosphate (R01068, EC 4.1.2.13). Catalysed by fructose-bisphosphate aldolase, class II: fbaA (QJ852_03805).

Further reactions
N-Acetyl-L-citrulline => L-Citrulline. N-Acetyl-L-citrulline + H2O <=> Acetate + L-Citrulline (R09107, EC 3.5.1.16). Catalysed by acetylornithine deacetylase: QJ852_03150, QJ852_03510, QJ852_04625, QJ852_13410.
L-Threonine => 2-Oxobutanoate. L-Threonine <=> 2-Oxobutanoate + Ammonia (R00996, EC 4.3.1.19). Catalysed by threonine dehydratase: ilvA (QJ852_03810), ilvA (QJ852_06880), QJ852_08315.
L-Methionine => S-Adenosyl-L-methionine. Orthophosphate + Diphosphate + S-Adenosyl-L-methionine <=> ATP + L-Methionine + H2O (R00177, EC 2.5.1.6). Catalysed by S-adenosylmethionine synthetase: metK (QJ852_14605).
S-Adenosyl-L-homocysteine => S-Ribosyl-L-homocysteine. S-Adenosyl-L-homocysteine + H2O <=> S-Ribosyl-L-homocysteine + Adenine (R00194, EC 3.2.2.9). Catalysed by adenosylhomocysteine nucleosidase: QJ852_13770.
O-Phospho-L-homoserine => L-Threonine. O-Phospho-L-homoserine + H2O <=> L-Threonine + Orthophosphate (R01466, EC 4.2.3.1). Catalysed by threonine synthase: QJ852_01740, thrC (QJ852_07500), QJ852_12735, thrC (QJ852_17190).
L-Arogenate => L-Phenylalanine. L-Arogenate <=> L-Phenylalanine + H2O + CO2 (R00691, EC 4.2.1.51). Catalysed by prephenate dehydratase: QJ852_25150.
L-Serine => O-Acetyl-L-serine. L-Serine + Acetyl-CoA <=> O-Acetyl-L-serine + CoA (R00586, EC 2.3.1.30). Catalysed by serine O-acetyltransferase: QJ852_04485.
L-Serine + L-Homocysteine => L-Cystathionine. L-Serine + L-Homocysteine <=> L-Cystathionine + H2O (R01290, EC 4.2.1.22). Catalysed by cystathionine beta-synthase: QJ852_18765.
D-Ribose 5-phosphate => 5-Phospho-alpha-D-ribose 1-diphosphate. ATP + D-Ribose 5-phosphate <=> AMP + 5-Phospho-alpha-D-ribose 1-diphosphate (R01049, EC 2.7.6.1). Catalysed by ribose-phosphate pyrophosphokinase: QJ852_21420.
Pyruvate => Oxaloacetate. ATP + Pyruvate + HCO3- <=> ADP + Orthophosphate + Oxaloacetate (R00344, EC 6.4.1.1). Catalysed by pyruvate carboxylase: QJ852_11510.
3-Methyl-2-oxobutanoic acid => alpha-Isopropylmalate. alpha-Isopropylmalate + CoA <=> Acetyl-CoA + 3-Methyl-2-oxobutanoic acid + H2O (R01213, EC 2.3.3.13). Catalysed by 2-isopropylmalate synthase: cimA (QJ852_09250), leuA (QJ852_11035), QJ852_19535.
alpha-Isopropylmalate => (2R,3S)-3-Isopropylmalate. (2R,3S)-3-Isopropylmalate <=> alpha-Isopropylmalate (R10170, EC 4.2.1.33). Catalysed by 3-isopropylmalate/(R)-2-methylmalate dehydratase large subunit: leuC; 3-isopropylmalate/(R)-2-methylmalate dehydratase small subunit: leuD.
(2R,3S)-3-Isopropylmalate => 4-Methyl-2-oxopentanoate. (2R,3S)-3-Isopropylmalate + NAD+ <=> 4-Methyl-2-oxopentanoate + CO2 + NADH + H+ (R10052, EC 1.1.1.85). Catalysed by 3-isopropylmalate dehydrogenase: QJ852_00480, QJ852_09225.
L-Aspartate <=> Oxaloacetate. L-Aspartate + 2-Oxoglutarate <=> Oxaloacetate + L-Glutamate (R00355, EC 2.6.1.1). Catalysed by aspartate aminotransferase: QJ852_21760.
L-Glutamate => L-Glutamine. ATP + L-Glutamate + Ammonia <=> ADP + Orthophosphate + L-Glutamine (R00253, EC 6.3.1.2). Catalysed by glutamine synthetase: QJ852_11920, glnA (QJ852_12400), QJ852_17975, QJ852_26465, QJ852_26470.
L-Glutamine => L-Glutamate. 2 L-Glutamate + NADP+ <=> L-Glutamine + 2-Oxoglutarate + NADPH + H+ (R00114, EC 1.4.1.13). Catalysed by glutamate synthase (NADPH) large chain: gltB (QJ852_15820); glutamate synthase (NADPH) small chain: QJ852_15815.
L-Threonine <=> Glycine. L-Threonine <=> Glycine + Acetaldehyde (R00751, EC 4.1.2.48). Catalysed by threonine aldolase: QJ852_00360, QJ852_06640.
Glycine <=> L-Serine. 5,10-Methylenetetrahydrofolate + Glycine + H2O <=> Tetrahydrofolate + L-Serine (R00945, EC 2.1.2.1). Catalysed by glycine hydroxymethyltransferase: glyA (QJ852_10645), glyA (QJ852_11970), QJ852_12780.
L-Serine => Pyruvate. L-Serine <=> Pyruvate + Ammonia (R00220, EC 4.3.1.17, 4.3.1.19). Catalysed by L-serine dehydratase: QJ852_11965; threonine dehydratase: ilvA, QJ852_08315.
2-Oxoglutarate <=> L-Glutamate. L-Alanine + 2-Oxoglutarate <=> Pyruvate + L-Glutamate (R00258, EC 2.6.1.2). Catalysed by alanine-synthesizing transaminase: QJ852_27190.
(S)-1-Pyrroline-5-carboxylate => L-Proline. L-Proline + NAD+ <=> (S)-1-Pyrroline-5-carboxylate + NADH + H+ (R01248, EC 1.5.1.2). Catalysed by pyrroline-5-carboxylate reductase: proC.
L-Phenylalanine => L-Tyrosine. Tetrahydrobiopterin + L-Phenylalanine + Oxygen <=> Dihydrobiopterin + L-Tyrosine + H2O (R01795, EC 1.14.16.1). Catalysed by phenylalanine-4-hydroxylase: QJ852_17795.
L-Histidinol => L-Histidine. L-Histidinol + 2 NAD+ + H2O <=> L-Histidine + 2 NADH + 2 H+ (R01158, EC 1.1.1.23). Catalysed by histidinol dehydrogenase: hisD.
L-Leucine <=> 4-Methyl-2-oxopentanoate. L-Leucine + 2-Oxoglutarate <=> 4-Methyl-2-oxopentanoate + L-Glutamate (R01090, EC 2.6.1.42). Catalysed by branched-chain amino acid aminotransferase: QJ852_09230, QJ852_12840.

Modules complete in this genome
Valine/isoleucine biosynthesis, pyruvate => valine / 2-oxobutanoate => isoleucine (M00019)
Serine biosynthesis, glycerate-3P => serine (M00020)
Histidine biosynthesis, PRPP => histidine (M00026)
Ornithine biosynthesis, glutamate => ornithine (M00028)
Citrate cycle, first carbon oxidation, oxaloacetate => 2-oxoglutarate (M00010)
Glycolysis, core module involving three-carbon compounds (M00002)
PRPP biosynthesis, ribose-5P => PRPP (M00005)
Pentose phosphate pathway, non-oxidative phase, fructose-6P => ribose-5P (M00007)
Proline biosynthesis, glutamate => proline (M00015)
Lysine biosynthesis, succinyl-DAP pathway, aspartate => lysine (M00016)
Methionine biosynthesis, aspartate => homoserine => methionine (M00017)
Threonine biosynthesis, aspartate => homoserine => threonine (M00018)
Isoleucine biosynthesis, threonine => 2-oxobutanoate => isoleucine (M00570)
Leucine biosynthesis, 2-oxoisovalerate => 2-oxoisocaproate (M00432)
Arginine biosynthesis, ornithine => arginine (M00844)
